Pyrimidine synthesis in Escherichia coli str K 12 substr MG1655star
Subsystem of AGORA2 Escherichia coli str K 12 substr MG1655star, a genome-scale metabolic model of Escherichia coli str K 12 substr MG1655star, version 2.01. It holds 23 reactions and 17 genes.

- 2 ATP + L-glutamine + H2O + Bicarbonate → 2 ADP + Carbamoyl phosphate + L-glutamate + 2 H+ + phosphate in the cytosol. Carbamoyl-Phosphate Synthase (Glutamine-Hydrolysing) (EC 6.3.5.5), encoded by 879462.4.25_4.peg or 879462.4.26_1.peg.
- L-aspartate + Carbamoyl phosphate → N-Carbamoyl-L-aspartate + H+ + phosphate in the cytosol. aspartate carbamoyltransferase (EC 2.1.3.2), encoded by 879462.4.4287_5.peg.
- (S)-dihydroorotate + H2O ⇌ N-Carbamoyl-L-aspartate + H+ in the cytosol. Dihydroorotase (EC 3.5.2.3), encoded by 879462.4.1059_6.peg.
- ATP + L-glutamine + H2O + UTP → ADP + CTP + L-glutamate + 2 H+ + phosphate in the cytosol. CTP Synthase (Glutamine) (EC 6.3.4.2), encoded by 879462.4.2813_19.peg.
- (S)-dihydroorotate + Ubiquinone-8 → Orotate + Ubiquinol-8 in the cytosol. dihydoorotic acid dehydrogenase (quinone8) (EC 1.3.5.2), encoded by 879462.4.941_12.peg.
- Orotate + 5-Phospho-alpha-D-ribose 1-diphosphate → Orotidine 5-phosphate + Diphosphate in the cytosol. Orotidine-5-phosphate pyrophosphate phosphoribosyltransferase (EC 2.4.2.10), encoded by 879462.4.3690_13.peg.
- H+ + Orotidine 5-phosphate → CO2 + UMP in the cytosol. Orotidine-5-Phosphate Decarboxylase (EC 4.1.1.23), encoded by 879462.4.1285_14.peg.
- (S)-dihydroorotate + Menaquinone 8 → Menaquinol 8 + Orotate in the cytosol. dihydroorotic acid (menaquinone-8) (EC 1.3.5.2), encoded by 879462.4.941_12.peg.
- ATP + Uridine → ADP + H+ + UMP in the cytosol. Uridine Kinase (ATP:Uridine) (EC 2.7.1.213, 2.7.1.48), encoded by TAGB_RS10405.
- Cytidine + dCTP → CMP + dCDP + H+ in the cytosol. cytidine kinase (dCTP:Cytidine) (EC 2.7.1.48), encoded by TAGB_RS10405.
- Cytidine + dUTP → CMP + dUDP + H+ in the cytosol. cytidine kinase (dUTP:Cytidine) (EC 2.7.1.48), encoded by TAGB_RS10405.
- Cytidine + dATP → CMP + dADP + H+ in the cytosol. cytidine kinase (dATP:Cytidine) (EC 2.7.1.48), encoded by TAGB_RS10405.
- Cytidine + dGTP → CMP + dGDP + H+ in the cytosol. cytidine kinase (dGTP:Cytidine) (EC 2.7.1.48), encoded by TAGB_RS10405.
- Cytidine + dTTP → CMP + dTDP + H+ in the cytosol. cytidine kinase (dTTP:Cytidine) (EC 2.7.1.48), encoded by TAGB_RS10405.
- GTP + Uridine → GDP + H+ + UMP in the cytosol. uridine kinase (GTP:Uridine) (EC 2.7.1.48), encoded by TAGB_RS10405.
- ITP(3-) + Uridine → H+ + IDP(3-) + UMP in the cytosol. uridine kinase (ITP:Uridine) (EC 2.7.1.48), encoded by TAGB_RS10405.
- Uridine + UTP → H+ + UDP + UMP in the cytosol. uridine kinase (UTP:Uridine) (EC 2.7.1.48), encoded by TAGB_RS10405.
- dCTP + Uridine → dCDP + H+ + UMP in the cytosol. uridine kinase (dCTP:Uridine) (EC 2.7.1.48), encoded by TAGB_RS10405.
- dUTP + Uridine → dUDP + H+ + UMP in the cytosol. uridine kinase (dUTP:Uridine) (EC 2.7.1.48), encoded by TAGB_RS10405.
- dATP + Uridine → dADP + H+ + UMP in the cytosol. uridine kinase (dATP:Uridine) (EC 2.7.1.48), encoded by TAGB_RS10405.
- dGTP + Uridine → dGDP + H+ + UMP in the cytosol. uridine kinase (dGTP:Uridine) (EC 2.7.1.48), encoded by TAGB_RS10405.
- dTTP + Uridine → dTDP + H+ + UMP in the cytosol. uridine kinase (dTTP:Uridine) (EC 2.7.1.48), encoded by TAGB_RS10405.
- alpha-D-Ribose 5-phosphate + uracil ⇌ H2O + Pseudouridine 5-phosphate in the cytosol. yUMP synthetase (EC 4.2.1.70), encoded by (TAGB_RS15915 and TAGB_RS11690) or (TAGB_RS00270 and TAGB_RS10995 and TAGB_RS13120 and TAGB_RS06370 and TAGB_RS05445 and TAGB_RS05690).

Genes: 879462.4.4287_5.peg, 879462.4.25_4.peg, 879462.4.26_1.peg, 879462.4.2813_19.peg, 879462.4.941_12.peg, 879462.4.1059_6.peg, 879462.4.1285_14.peg, 879462.4.3690_13.peg, TAGB_RS10405, TAGB_RS15915, TAGB_RS11690, TAGB_RS00270, TAGB_RS10995, TAGB_RS13120, TAGB_RS06370, TAGB_RS05445, TAGB_RS05690